Inositol phosphate metabolism in Chlamydia trachomatis L2b/UCH-2
Subsystem of Path2Models BMID000000142611, a genome-scale metabolic model of Chlamydia trachomatis L2b/UCH-2. It holds 1 reaction and 2 genes.
The model assigns no subsystems; reactions are grouped by the KEGG pathway of their KEGG reaction, so a group may be only a fragment of its pathway. Arrows are two-way because the pipeline did not curate directions.

1. D-glyceraldehyde-3-phosphate aldose-ketose-isomerase, EC 5.3.1.1
   glycerone phosphate <-> D-glyceraldehyde 3-phosphate  (intracellular)
   Genes: L2BUCH2_00337 or MetaCyc_GJU4_346_MONOMER
   KEGG R01015

Genes: L2BUCH2_00337, MetaCyc_GJU4_346_MONOMER